A KEGG organism pathway
Organism: Aliivibrio fischeri ES114 (Prokaryotes > Bacteria > other Gammaproteobacteria > Aliivibrio)
Genes are placed on KEGG's reference pathway by orthology. The organism may not use every step.

Reaction sequence 1:
1) 5-Phospho-alpha-D-ribose 1-diphosphate <=> 1-(5-Phospho-D-ribosyl)-ATP. 1-(5-Phospho-D-ribosyl)-ATP + Diphosphate <=> ATP + 5-Phospho-alpha-D-ribose 1-diphosphate (R01071, EC 2.4.2.17). Catalysed by ATP phosphoribosyltransferase: hisG (VF_1012).
2) 1-(5-Phospho-D-ribosyl)-ATP => Phosphoribosyl-AMP. 1-(5-Phospho-D-ribosyl)-ATP + H2O <=> Phosphoribosyl-AMP + Diphosphate (R04035, EC 3.6.1.31). Catalysed by phosphoribosyl-AMP cyclohydrolase / phosphoribosyl-ATP pyrophosphohydrolase: hisI (VF_1019).
3) Phosphoribosyl-AMP => 5-(5-Phospho-D-ribosylaminoformimino)-1-(5-phosphoribosyl)-imidazole-4-carboxamide. Phosphoribosyl-AMP + H2O <=> 5-(5-Phospho-D-ribosylaminoformimino)-1-(5-phosphoribosyl)-imidazole-4-carboxamide (R04037, EC 3.5.4.19). Catalysed by phosphoribosyl-AMP cyclohydrolase / phosphoribosyl-ATP pyrophosphohydrolase: hisI.
4) 5-(5-Phospho-D-ribosylaminoformimino)-1-(5-phosphoribosyl)-imidazole-4-carboxamide <=> N-(5'-Phospho-D-1'-ribulosylformimino)-5-amino-1-(5''-phospho-D-ribosyl)-4-imidazolecarboxamide (R04640, EC 5.3.1.16). Catalysed by phosphoribosylformimino-5-aminoimidazole carboxamide ribotide isomerase: hisA (VF_1017).
5) N-(5'-Phospho-D-1'-ribulosylformimino)-5-amino-1-(5''-phospho-D-ribosyl)-4-imidazolecarboxamide => D-erythro-1-(Imidazol-4-yl)glycerol 3-phosphate. N-(5'-Phospho-D-1'-ribulosylformimino)-5-amino-1-(5''-phospho-D-ribosyl)-4-imidazolecarboxamide + L-Glutamine <=> D-erythro-1-(Imidazol-4-yl)glycerol 3-phosphate + 1-(5'-Phosphoribosyl)-5-amino-4-imidazolecarboxamide + L-Glutamate (R04558, EC 4.3.2.10). Catalysed by imidazole glycerol-phosphate synthase subunit HisF: hisF (VF_1018); imidazole glycerol-phosphate synthase subunit HisH: hisH (VF_1016).
6) D-erythro-1-(Imidazol-4-yl)glycerol 3-phosphate => 3-(Imidazol-4-yl)-2-oxopropyl phosphate. D-erythro-1-(Imidazol-4-yl)glycerol 3-phosphate <=> 3-(Imidazol-4-yl)-2-oxopropyl phosphate + H2O (R03457, EC 4.2.1.19). Catalysed by imidazoleglycerol-phosphate dehydratase / histidinol-phosphatase: hisB (VF_1015).
7) 3-(Imidazol-4-yl)-2-oxopropyl phosphate <=> L-Histidinol phosphate. L-Histidinol phosphate + 2-Oxoglutarate <=> 3-(Imidazol-4-yl)-2-oxopropyl phosphate + L-Glutamate (R03243, EC 2.6.1.9). Catalysed by histidinol-phosphate aminotransferase: hisC (VF_1014).
8) L-Histidinol phosphate => L-Histidinol. L-Histidinol phosphate + H2O <=> L-Histidinol + Orthophosphate (R03013, EC 3.1.3.15). Catalysed by imidazoleglycerol-phosphate dehydratase / histidinol-phosphatase: hisB.
9) L-Histidinol => L-Histidinal. L-Histidinol + NAD+ <=> L-Histidinal + NADH + H+ (R03012, EC 1.1.1.23). Catalysed by histidinol dehydrogenase: hisD (VF_1013).
10) L-Histidinal => L-Histidine. L-Histidinal + H2O + NAD+ <=> L-Histidine + NADH + H+ (R01163, EC 1.1.1.23). Catalysed by histidinol dehydrogenase: hisD.

Reaction sequence 2 (genes listed for only part of it):
1) L-Histidine => Urocanate. L-Histidine <=> Urocanate + Ammonia (R01168, EC 4.3.1.3). Catalysed by histidine ammonia-lyase: VF_0852, hutH (VF_A0450).
2) Urocanate => 4-Imidazolone-5-propanoate. 4-Imidazolone-5-propanoate <=> Urocanate + H2O (R02914, EC 4.2.1.49). Catalysed by urocanate hydratase: hutU (VF_A0451).
3) 4-Imidazolone-5-propanoate => N-Formimino-L-glutamate. 4-Imidazolone-5-propanoate + H2O <=> N-Formimino-L-glutamate (R02288, EC 3.5.2.7). Catalysed by imidazolonepropionase: hutI (VF_A0453).
4) N-Formimino-L-glutamate => N-Formyl-L-glutamate. Reaction R02286. No gene is listed for this step.
5) N-Formyl-L-glutamate => L-Glutamate. Reaction R00525. No gene is listed for this step.
- Alternative to steps 4-5: N-Formimino-L-glutamate => L-Glutamate. N-Formimino-L-glutamate + H2O <=> L-Glutamate + Formamide (R02285, EC 3.5.3.8). Catalysed by formiminoglutamase: hutG (VF_A0452).

Further reactions:
- L-Glutamate + L-Cysteine => gamma-L-Glutamyl-L-cysteine. ATP + L-Glutamate + L-Cysteine <=> ADP + Orthophosphate + gamma-L-Glutamyl-L-cysteine (R00894, EC 6.3.2.2). Catalysed by glutamate---cysteine ligase: gshA (VF_0543), gshA2 (VF_0973).

This pathway is Histidine metabolism - Aliivibrio fischeri ES114.
KEGG pathway vfi00340
Class: Metabolism > Amino acid metabolism

Modules complete in this genome:
- Histidine biosynthesis, PRPP => histidine (M00026)
- Histidine degradation, histidine => N-formiminoglutamate => glutamate (M00045)
